mycobacterial sulfolipid biosynthesis in an organism or community that the file does not name
Subsystem of 180_genome (pavan-kumar-s/community_modelling), a genome-scale metabolic model of an organism or community that the file does not name. It holds 6 reactions and 1 gene.

1. Dodecanoyl-[acyl-carrier-protein] hydrolase, EC 3.1.2.21
   H2O + Dodecanoyl-ACP → H+ + ACP + ddca  (cytosol)
   Genes: NODE_1_920114_917949
   KEGG R04014; MetaNetX MNXR108591

2. fatty-acyl-ACP hydrolase, EC 3.1.2.14
   H2O + Decanoyl-ACP → H+ + ACP + Decanoate  (cytosol)
   KEGG R08158; MetaNetX MNXR111735

3. fatty-acyl-ACP hydrolase, EC 3.1.2.14
   H2O + Myristoyl-ACP → H+ + ACP + Myristic acid  (cytosol)
   KEGG R08159; MetaNetX MNXR111736

4. fatty-acyl-ACP hydrolase, EC 3.1.2.14
   H2O + Octanoyl-ACP → H+ + ACP + octanoate  (cytosol)
   KEGG R08157; MetaNetX MNXR111734

5. fatty-acyl-ACP hydrolase, EC 3.1.2.14
   H2O + Octadecanoyl-ACP → H+ + ACP + ocdca  (cytosol)

6. RXN-9548, EC 3.1.2.14
   H2O + Stearoyl-[acyl-carrier protein] → H+ + ACP + ocdca  (cytosol)